Methylocystis_spSB2 (SergioBordel/ModelsMethanotrophs): Reactions with no subsystem (part 1 of 3)
Organism: an organism or community that the file does not name
377 reactions and 255 genes.

1. N-Acyl-L-aspartate amidohydrolase, EC 3.5.1.15
   H2O + N-Acyl-L-aspartate <-> L-Aspartate + Carboxylic acid  (cytosol_0)
   Genes: 6666666.375241.peg.1172

2. aminopeptidase, EC 3.4.13.18
   H2O + gly-asp-L <-> Glycine + L-Aspartate  (cytosol_0)
   Genes: 6666666.375241.peg.2753 or 6666666.375241.peg.318 or 6666666.375241.peg.3930 or 6666666.375241.peg.1965 or 6666666.375241.peg.2643 or 6666666.375241.peg.369

3. Gly-Phe aminopeptidase, EC 3.4.11.2
   H2O + Gly-Phe <-> Glycine + L-Phenylalanine  (cytosol_0)
   Genes: 6666666.375241.peg.2753 or 6666666.375241.peg.318 or 6666666.375241.peg.3930 or 6666666.375241.peg.1965 or 6666666.375241.peg.2643 or 6666666.375241.peg.369

4. aminopeptidase, EC 3.4.13.18
   H2O + L-alanylglycine <-> Glycine + L-Alanine  (cytosol_0)

5. Gly-Try aminopeptidase, EC 3.4.11.2
   H2O + Gly-Tyr <-> Glycine + L-Tyrosine  (cytosol_0)
   Genes: 6666666.375241.peg.2753 or 6666666.375241.peg.318 or 6666666.375241.peg.3930 or 6666666.375241.peg.1965 or 6666666.375241.peg.2643 or 6666666.375241.peg.369

6. aminopeptidase, EC 3.4.13.18
   H2O + Gly-Gln <-> Glycine + L-Glutamine  (cytosol_0)
   Genes: 6666666.375241.peg.2753 or 6666666.375241.peg.318 or 6666666.375241.peg.3930 or 6666666.375241.peg.1965 or 6666666.375241.peg.2643 or 6666666.375241.peg.369

7. Gly-Cys aminopeptidase, EC 3.4.11.2
   H2O + Gly-Cys <-> Glycine + L-Cysteine  (cytosol_0)
   Genes: 6666666.375241.peg.2753 or 6666666.375241.peg.318 or 6666666.375241.peg.3930 or 6666666.375241.peg.1965 or 6666666.375241.peg.2643 or 6666666.375241.peg.369

8. methionyl aminopeptidase
   H2O + gly-glu-L <-> L-Glutamate + Glycine  (cytosol_0)
   Genes: 6666666.375241.peg.2753 or 6666666.375241.peg.318 or 6666666.375241.peg.3930 or 6666666.375241.peg.1965 or 6666666.375241.peg.2643 or 6666666.375241.peg.369

9. methionyl aminopeptidase
   H2O + ala-L-glu-L <-> L-Glutamate + L-Alanine  (cytosol_0)
   Genes: 6666666.375241.peg.2643 or 6666666.375241.peg.318 or 6666666.375241.peg.3930 or 6666666.375241.peg.1965 or 6666666.375241.peg.2753 or 6666666.375241.peg.369

10. 4-Hydroxy-L-glutamate:2-oxoglutarate aminotransferase, EC 2.6.1.23
   2-Oxoglutarate + 4-Hydroxy-L-glutamate <-> L-Glutamate + 4-Hydroxy-2-oxoglutarate  (cytosol_0)
   Genes: 6666666.375241.peg.1274 or 6666666.375241.peg.710 or 6666666.375241.peg.2362 or 6666666.375241.peg.710 or 6666666.375241.peg.2362

11. ATP:L-glutamate 1-phosphotransferase, EC 2.7.2.13
   ATP + L-Glutamate + H+ <-> ADP + L-Glutamyl 1-phosphate  (cytosol_0)
   Genes: 6666666.375241.peg.2455

12. GramNegativeBiomass auto biomass
   35.5403 H2O + 40.1102 ATP + 0.00309647 NAD + 0.00309647 NADP + 0.00309647 CoA + 0.00309647 FAD + 0.00309647 Pyridoxal phosphate + 0.00309647 S-Adenosyl-L-methionine + 0.219088 L-Glutamate + 0.00309647 Heme + 0.00309647 Mn2+ + 0.50987 Glycine + 0.00309647 Zn2+ + 0.427934 L-Alanine + 0.135407 GTP + 0.285438 L-Lysine + 0.200831 L-Aspartate + 0.00309647 GSH + 0.00309647 Sulfate + 0.246697 L-Arginine + 0.0841036 CTP + 0.219088 L-Glutamine + 0.179456 L-Serine + 0.00309647 TPP + 0.00309647 Cu2+ + 0.127801 L-Methionine + 0.0908319 UTP + 0.00309647 Ca2+ + 0.0472019 L-Tryptophan + 0.154519 L-Phenylalanine + 0.120677 L-Tyrosine + 0.0761465 L-Cysteine + 0.00309647 Tetrahydrofolate + 0.00309647 Cl- + 0.375389 L-Leucine + 0.0160207 dATP + 0.00309647 Putrescine + 0.0792636 L-Histidine + 0.184355 L-Proline + 0.200831 L-Asparagine + 0.00309647 Co2+ + 0.352233 L-Valine + 0.211073 L-Threonine + 0.00309647 Calomide + 0.00309647 10-Formyltetrahydrofolate + 0.00309647 K+ + 0.00309647 Riboflavin + 0.0160207 dGTP + 0.00309647 Mg + 0.00309647 Spermidine + 0.241799 L-Isoleucine + 0.00309647 5-Methyltetrahydrofolate + 0.0160207 dCTP + 0.0160207 TTP + 0.00309647 Siroheme + 0.0250106 Bactoprenyl diphosphate + 0.00309647 Fe2+ + 0.00309647 fe3 + 0.00309647 ACP + 0.00309647 2-Demethylmenaquinone 8 + 0.0250106 core oligosaccharide lipid A + 0.00309647 Menaquinone 8 + 0.010648 phosphatidylethanolamine dioctadecanoyl + 0.010648 Phosphatidylglycerol dioctadecanoyl + 0.00309647 Ubiquinone-8 + 0.0250106 Peptidoglycan polymer (n subunits) + 0.010648 Diisoheptadecanoylphosphatidylethanolamine + 0.010648 Dianteisoheptadecanoylphosphatidylethanolamine + 0.010648 Diisoheptadecanoylphosphatidylglycerol + 0.010648 Dianteisoheptadecanoylphosphatidylglycerol + 0.010648 Stearoylcardiolipin (B. subtilis) + 0.010648 Isoheptadecanoylcardiolipin (B. subtilis) + 0.010648 Anteisoheptadecanoylcardiolipin (B. subtilis) + Protein biosynthesis + DNA replication + RNA transcription -> 40 ADP + 39.9969 Phosphate + 0.484601 PPi + 40 H+ + 0.00309647 Dimethylbenzimidazole + 0.00309647 Cobinamide + Biomass + 0.00309647 apo-ACP + 0.0250106 Peptidoglycan polymer (n-1 subunits)  (cytosol_0)

13. Teichoic acid (glucose substituted) export, EC 3.6.3.40
   Prenol-45n teichoic acid-glucose substituted + Peptidoglycan polymer (n-1 subunits) <-> H+ + Undecaprenylphosphate + glycerol teichoic acid (n=45), linked, glucose substituted  (cytosol_0)
   Genes: 6666666.375241.peg.2089

14. Teichoic acid (unsubstituted) export, EC 3.6.3.40
   Prenol-45n teichoic acid + Peptidoglycan polymer (n-1 subunits) <-> H+ + Undecaprenylphosphate + glycerol teichoic acid (n=45), linked, unsubstituted  (cytosol_0)
   Genes: 6666666.375241.peg.2089

15. Teichoic acid (D-alanine substituted) export, EC 3.6.3.40
   Prenol-45n teichoic acid-alanine substituted + Peptidoglycan polymer (n-1 subunits) <-> H+ + Undecaprenylphosphate + glycerol teichoic acid (n=45), linked, D-ala substituted  (cytosol_0)
   Genes: 6666666.375241.peg.2089

16. Peptidoglycan subunit synthesis
   Undecaprenyl-diphospho-N-acetylmuramoyl--N-acetylglucosamine-L-ala-D-glu-meso-2-6-diaminopimeloyl-D-ala-D-ala + Peptidoglycan polymer (n-1 subunits) <-> Bactoprenyl diphosphate + Peptidoglycan polymer (n subunits)  (cytosol_0)
   Genes: 6666666.375241.peg.2678 or 6666666.375241.peg.1767 or 6666666.375241.peg.3707 or 6666666.375241.peg.3634 or 6666666.375241.peg.2678 or 6666666.375241.peg.1767 or 6666666.375241.peg.3707 or 6666666.375241.peg.3634 or 6666666.375241.peg.2678 or 6666666.375241.peg.1767 or 6666666.375241.peg.3707 or 6666666.375241.peg.3634 or 6666666.375241.peg.2678 or 6666666.375241.peg.1767 or 6666666.375241.peg.3707 or 6666666.375241.peg.3634

17. N-succinyl-L-2,6 diaminoheptanedioate transferase
   L-Glutamate + N-Succinyl-L-2-amino-6-oxopimelate <-> 2-Oxoglutarate + N-Succinyl-L-2,6-diaminopimelate  (cytosol_0)
   Genes: 6666666.375241.peg.1469 or 6666666.375241.peg.2556 or 6666666.375241.peg.1469 or 6666666.375241.peg.2556 or 6666666.375241.peg.1469 or 6666666.375241.peg.2556

18. N-Methyl-2-oxoglutaramate methylamidohydrolase, EC 3.5.1.36
   H2O + N-Methyl-2-oxoglutaramate <-> 2-Oxoglutarate + Methanamine  (cytosol_0)
   Genes: 6666666.375241.peg.647

19. rxn1.1.99.2_c0
   2-Oxoglutarate + FADH2 -> FAD + 2-Hydroxyglutarate  (cytosol_0)
   Genes: 6666666.375241.peg.2723

20. N-Methylhexanamide amidohydrolase, EC 3.5.1.39
   H2O + N-Methylhexanamide <-> Methanamine + Hexanoate  (cytosol_0)
   Genes: 6666666.375241.peg.2799

21. methionyl aminopeptidase
   H2O + ala-L-Thr-L <-> L-Alanine + L-Threonine  (cytosol_0)
   Genes: 6666666.375241.peg.2753 or 6666666.375241.peg.318 or 6666666.375241.peg.3930 or 6666666.375241.peg.1965 or 6666666.375241.peg.2643 or 6666666.375241.peg.369

22. aminopeptidase, EC 3.4.13.18
   H2O + Ala-Gln <-> L-Alanine + L-Glutamine  (cytosol_0)
   Genes: 6666666.375241.peg.2753 or 6666666.375241.peg.318 or 6666666.375241.peg.3930 or 6666666.375241.peg.1965 or 6666666.375241.peg.2643 or 6666666.375241.peg.369

23. aminopeptidase, EC 3.4.13.18
   H2O + ala-L-asp-L <-> L-Alanine + L-Aspartate  (cytosol_0)
   Genes: 6666666.375241.peg.2753 or 6666666.375241.peg.318 or 6666666.375241.peg.3930 or 6666666.375241.peg.1965 or 6666666.375241.peg.2643 or 6666666.375241.peg.369

24. aminopeptidase, EC 3.4.13.18
   H2O + Ala-His <-> L-Alanine + L-Histidine  (cytosol_0)
   Genes: 6666666.375241.peg.2753 or 6666666.375241.peg.318 or 6666666.375241.peg.3930 or 6666666.375241.peg.1965 or 6666666.375241.peg.2643 or 6666666.375241.peg.369

25. methionyl aminopeptidase
   H2O + H+ + met-L-ala-L <-> L-Alanine + L-Methionine  (cytosol_0)
   Genes: 6666666.375241.peg.2753 or 6666666.375241.peg.318 or 6666666.375241.peg.3930 or 6666666.375241.peg.1965 or 6666666.375241.peg.2643 or 6666666.375241.peg.369

26. aminopeptidase, EC 3.4.13.18
   H2O + Gly-Met <-> Glycine + L-Methionine  (cytosol_0)
   Genes: 6666666.375241.peg.2753 or 6666666.375241.peg.318 or 6666666.375241.peg.3930 or 6666666.375241.peg.1965 or 6666666.375241.peg.2643 or 6666666.375241.peg.369

27. Gly-Leu aminopeptidase, EC 3.4.11.2
   H2O + Gly-Leu <-> Glycine + L-Leucine  (cytosol_0)
   Genes: 6666666.375241.peg.2753 or 6666666.375241.peg.318 or 6666666.375241.peg.3930 or 6666666.375241.peg.1965 or 6666666.375241.peg.2643 or 6666666.375241.peg.369

28. Glycodeoxycholate amidohydrolase, EC 3.5.1.24
   H2O + Glycodeoxycholate <-> Glycine + Deoxycholate  (cytosol_0)
   Genes: 6666666.375241.peg.3704 or 6666666.375241.peg.3865 or 6666666.375241.peg.3704 or 6666666.375241.peg.3865

29. methionyl aminopeptidase
   H2O + gly-asn-L <-> Glycine + L-Asparagine  (cytosol_0)
   Genes: 6666666.375241.peg.2753 or 6666666.375241.peg.318 or 6666666.375241.peg.3930 or 6666666.375241.peg.1965 or 6666666.375241.peg.2643 or 6666666.375241.peg.369

30. Taurodeoxycholate amidohydrolase, EC 3.5.1.24
   H2O + Taurodeoxycholate <-> Taurine + Deoxycholate  (cytosol_0)

31. N(alpha)-Benzyloxycarbonyl-L-leucine urethanehydrolase, EC 3.5.1.64
   H2O + H+ + N(alpha)-Benzyloxycarbonyl-L-leucine <-> CO2 + L-Leucine + Phenylcarbinol  (cytosol_0)
   Genes: 6666666.375241.peg.1800

32. Acetyl-CoA:L-histidine N-acetyltransferase, EC 2.3.1.33
   Acetyl-CoA + L-Histidine <-> CoA + H+ + N-Acetyl-L-histidine  (cytosol_0)
   Genes: 6666666.375241.peg.1606 or 6666666.375241.peg.3484

33. L-Histidinol:NAD+ oxidoreductase, EC 1.1.1.23
   H2O + 2 NAD + L-Histidinol <-> 2 NADH + 3 H+ + L-Histidine  (cytosol_0)
   Genes: 6666666.375241.peg.652

34. thiazole phosphate synthesis
   ATP + L-Tyrosine + L-Cysteine + 1-deoxy-D-xylulose5-phosphate -> H2O + CO2 + PPi + AMP + L-Alanine + 2 H+ + 4-Methyl-5--2-phosphoethyl-thiazole + 4-Hydroxy-benzylalcohol  (cytosol_0)
   Genes: 6666666.375241.peg.884 or 6666666.375241.peg.1562

35. O-Succinyl-L-homoserine succinate-lyase (adding cysteine), EC 2.5.1.48
   Succinate + H+ + Cystathionine <-> L-Cysteine + O-Succinyl-L-homoserine  (cytosol_0)
   Genes: 6666666.375241.peg.3576

36. L phenylalanine tetrahydrobiopterin oxygen oxidoreductase4 hydroxylating, EC 1.14.16.1
   O2 + L-Phenylalanine + Tetrahydrobiopterin -> L-Tyrosine + 4a-Hydroxytetrahydrobiopterin  (cytosol_0)
   Genes: 6666666.375241.peg.3366

37. 4a-hydroxytetrahydrobiopterin hydro-lyase, EC 4.2.1.96
   4a-Hydroxytetrahydrobiopterin <-> H2O + Dihydrobiopterin  (cytosol_0)
   Genes: 6666666.375241.peg.2382

38. rxn07056, EC 3.5.1.1, 3.5.1.12, 3.5.1.19
   H2O + Amide <-> NH3 + Carboxylic acid  (cytosol_0)
   Genes: 6666666.375241.peg.2278 or 6666666.375241.peg.3643 or 6666666.375241.peg.1925 or 6666666.375241.peg.2278 or 6666666.375241.peg.3643 or 6666666.375241.peg.356

39. FACOAL160(ISO), EC 6.2.1.3
   ATP + CoA + fa6 -> PPi + AMP + fa6coa  (cytosol_0)
   Genes: 6666666.375241.peg.3214 or 6666666.375241.peg.3214

40. 14-methyl-pentadecanoyl-ACP:[acyl-carrier-protein] transferase, EC 2.3.1.0
   CoA + 2 H+ + 14-methyl-pentadecanoyl-ACP <-> fa6coa + ACP  (cytosol_0)
   Genes: 6666666.375241.peg.524 or 6666666.375241.peg.524

41. Acyl carrier protein acetyltransferase
   CoA + Myristoyl-ACP <-> Myristoyl-CoA + ACP  (cytosol_0)

42. stearyl-ACP:[acyl-carrier-protein] transferase, EC 2.3.1.3
   CoA + H+ + Octodecanoyl-ACP <-> strcoa + ACP  (cytosol_0)
   Genes: 6666666.375241.peg.524 or 6666666.375241.peg.524

43. stearoyl-1-acylglycerol-3-phosphate O-acyltransferase, EC 2.3.1.51
   H+ + strcoa + 1-octadecanoyl-sn-glycerol 3-phosphate -> CoA + 1,2-dioctadecanoyl-sn-glycerol 3-phosphate  (cytosol_0)

44. CDP-diacylglycerol synthetase (n-C18:0), EC 2.7.7.41
   CTP + 1,2-dioctadecanoyl-sn-glycerol 3-phosphate <-> PPi + H+ + CDP-1,2-dioctadecanoylglycerol  (cytosol_0)

45. Phosphatidylserine syntase (n-C18:0), EC 2.7.8.8
   L-Serine + CDP-1,2-dioctadecanoylglycerol -> CMP + 2 H+ + phosphatidylserine dioctadecanoyl  (cytosol_0)
   Genes: 6666666.375241.peg.622

46. Phosphatidylserine decarboxylase (n-C18:0), EC 4.1.1.65
   2 H+ + phosphatidylserine dioctadecanoyl <-> CO2 + phosphatidylethanolamine dioctadecanoyl  (cytosol_0)
   Genes: 6666666.375241.peg.621

47. Phosphatidylglycerol synthase (n-C18:0), EC 2.7.8.5
   Glycerol-3-phosphate + CDP-1,2-dioctadecanoylglycerol <-> CMP + Phosphatidylglycerophosphate dioctadecanoyl  (cytosol_0)
   Genes: 6666666.375241.peg.361 or 6666666.375241.peg.3002 or 6666666.375241.peg.361 or 6666666.375241.peg.3002

48. phosphatidylglycerol phosphate phosphatase (n-C18:0), EC 3.1.3.27
   H2O + Phosphatidylglycerophosphate dioctadecanoyl -> Phosphate + H+ + Phosphatidylglycerol dioctadecanoyl  (cytosol_0)

49. stearoyl-cardiolipin synthase
   2 Phosphatidylglycerol dioctadecanoyl -> Glycerol + Stearoylcardiolipin (B. subtilis)  (cytosol_0)

50. 13-methyl-tetra-decanoyl-ACP:[acyl-carrier-protein] transferase, EC 2.3.1.0
   CoA + 2 H+ + 13-methyl-tetra-decanoyl-ACP <-> fa3coa + ACP  (cytosol_0)
   Genes: 6666666.375241.peg.524 or 6666666.375241.peg.524

51. 2-methylbutanoyl-CoA:[acyl-carrier-protein] transferase, EC 2.3.1.0
   2-Methylbutyryl-CoA + ACP <-> CoA + H+ + 2-methylbutyryl-ACP  (cytosol_0)
   Genes: 6666666.375241.peg.524 or 6666666.375241.peg.524

52. 4-methyl-3-oxo-hexanoyl-ACP:malonyl-[acyl-carrier-protein] C-acyltransferase (decarboxylating), EC 2.3.1.0
   Malonyl-acyl-carrierprotein- + 2-methylbutyryl-ACP -> CO2 + ACP + 4-methyl-3-oxo-hexanoyl-ACP  (cytosol_0)
   Genes: 6666666.375241.peg.1646 or 6666666.375241.peg.846 or 6666666.375241.peg.334 or 6666666.375241.peg.1764 or 6666666.375241.peg.3673 or 6666666.375241.peg.519 or 6666666.375241.peg.1764 or 6666666.375241.peg.3673 or 6666666.375241.peg.519 or 6666666.375241.peg.1764 or 6666666.375241.peg.3673 or 6666666.375241.peg.519 or 6666666.375241.peg.1646 or 6666666.375241.peg.846 or 6666666.375241.peg.334

53. 2-methylpropionyl-CoA:[acyl-carrier-protein] transferase, EC 2.3.1.0
   Isobutyryl-CoA + ACP <-> CoA + H+ + isobutyryl-ACP  (cytosol_0)
   Genes: 6666666.375241.peg.524 or 6666666.375241.peg.524

54. 2-methylpropionyl-ACP:malonyl-[acyl-carrier-protein] C-acyltransferase (decarboxylating), EC 2.3.1.0
   Malonyl-acyl-carrierprotein- + isobutyryl-ACP -> CO2 + ACP + 4-methyl-3-oxo-pentanoyl-ACP  (cytosol_0)
   Genes: 6666666.375241.peg.1646 or 6666666.375241.peg.846 or 6666666.375241.peg.334 or 6666666.375241.peg.1764 or 6666666.375241.peg.3673 or 6666666.375241.peg.519 or 6666666.375241.peg.1764 or 6666666.375241.peg.3673 or 6666666.375241.peg.519 or 6666666.375241.peg.1764 or 6666666.375241.peg.3673 or 6666666.375241.peg.519 or 6666666.375241.peg.1646 or 6666666.375241.peg.846 or 6666666.375241.peg.334

55. 14-methyl-hexa-decanoyl-ACP:[acyl-carrier-protein] transferase, EC 2.3.1.0
   CoA + 2 H+ + 14-methyl-hexa-decanoyl-ACP <-> fa12coa + ACP  (cytosol_0)

56. anteisoheptadecanoyl-1-acylglycerol-3-phosphate O-acyltransferase, EC 2.3.1.51
   fa12coa + 1-anteisoheptadecanoyl-sn-glycerol 3-phosphate -> CoA + H+ + 1,2-dianteisoheptadecanoyl-sn-glycerol 3-phosphate  (cytosol_0)

57. anteisoheptadecanoyl-phosphatidate cytidylyltransferase, EC 2.7.7.41
   CTP + 1,2-dianteisoheptadecanoyl-sn-glycerol 3-phosphate <-> PPi + H+ + CDP-1,2-dianteisoheptadecanoylglycerol  (cytosol_0)

58. anteisoheptadecanoyl-CDPdiacylglycerol-serine O-phosphatidyltransferase, EC 2.7.8.8
   L-Serine + CDP-1,2-dianteisoheptadecanoylglycerol -> CMP + 2 H+ + Dianteisoheptadecanoylphosphatidylserine  (cytosol_0)
   Genes: 6666666.375241.peg.622

59. anteisoheptadecanoyl-phosphatidylserine decarboxylase, EC 4.1.1.65
   2 H+ + Dianteisoheptadecanoylphosphatidylserine <-> CO2 + Dianteisoheptadecanoylphosphatidylethanolamine  (cytosol_0)
   Genes: 6666666.375241.peg.621

60. anteisoheptadecanoyl-CDPdiacylglycerol:sn-glycerol-3-phosphate 3-phosphatidyltransferase, EC 2.7.8.5
   Glycerol-3-phosphate + CDP-1,2-dianteisoheptadecanoylglycerol <-> CMP + Dianteisoheptadecanoylphosphatidylglycerophosphate  (cytosol_0)
   Genes: 6666666.375241.peg.361 or 6666666.375241.peg.3002 or 6666666.375241.peg.361 or 6666666.375241.peg.3002

61. anteisoheptadecanoyl-Phosphatidylglycerophosphate phosphohydrolase, EC 3.1.3.27
   H2O + Dianteisoheptadecanoylphosphatidylglycerophosphate -> Phosphate + H+ + Dianteisoheptadecanoylphosphatidylglycerol  (cytosol_0)

62. anteisoheptadecanoyl-cardiolipin synthase
   2 Dianteisoheptadecanoylphosphatidylglycerol -> Glycerol + Anteisoheptadecanoylcardiolipin (B. subtilis)  (cytosol_0)

63. anteisoheptadecanoyl-glycerol-3-phosphate O-acyltransferase, EC 2.3.1.15
   Glycerol-3-phosphate + fa12coa -> CoA + 1-anteisoheptadecanoyl-sn-glycerol 3-phosphate  (cytosol_0)

64. 12-methyl-tetra-decanoyl-ACP:[acyl-carrier-protein] transferase, EC 2.3.1.0
   CoA + 2 H+ + 12-methyl-tetra-decanoyl-ACP <-> fa4coa + ACP  (cytosol_0)
   Genes: 6666666.375241.peg.524 or 6666666.375241.peg.524

65. 12-methyl-tridecanoyl-ACP:[acyl-carrier-protein] transferase, EC 2.3.1.0
   CoA + 2 H+ + 12-methyl-tridecanoyl-ACP <-> fa1coa + ACP  (cytosol_0)
   Genes: 6666666.375241.peg.524 or 6666666.375241.peg.524

66. 15-methyl-hexa-decanoyl-ACP:[acyl-carrier-protein] transferase, EC 2.3.1.0
   CoA + 2 H+ + 15-methyl-hexa-decanoyl-ACP <-> fa11coa + ACP  (cytosol_0)
   Genes: 6666666.375241.peg.524 or 6666666.375241.peg.524

67. isoheptadecanoyl-glycerol-3-phosphate O-acyltransferase, EC 2.3.1.15
   Glycerol-3-phosphate + fa11coa -> CoA + 1-isoheptadecanoyl-sn-glycerol 3-phosphate  (cytosol_0)

68. isoheptadecanoyl-1-acylglycerol-3-phosphate O-acyltransferase, EC 2.3.1.51
   fa11coa + 1-isoheptadecanoyl-sn-glycerol 3-phosphate -> CoA + H+ + 1,2-diisoheptadecanoyl-sn-glycerol 3-phosphate  (cytosol_0)

69. isoheptadecanoyl-phosphatidate cytidylyltransferase, EC 2.7.7.41
   CTP + 1,2-diisoheptadecanoyl-sn-glycerol 3-phosphate <-> PPi + H+ + CDP-1,2-diisoheptadecanoylglycerol  (cytosol_0)

70. isoheptadecanoyl-CDPdiacylglycerol-serine O-phosphatidyltransferase, EC 2.7.8.8
   L-Serine + CDP-1,2-diisoheptadecanoylglycerol -> CMP + 2 H+ + Diisoheptadecanoylphosphatidylserine  (cytosol_0)

71. isoheptadecanoyl-phosphatidylserine decarboxylase, EC 4.1.1.65
   2 H+ + Diisoheptadecanoylphosphatidylserine <-> CO2 + Diisoheptadecanoylphosphatidylethanolamine  (cytosol_0)
   Genes: 6666666.375241.peg.621

72. isoheptadecanoyl-CDPdiacylglycerol:sn-glycerol-3-phosphate 3-phosphatidyltransferase, EC 2.7.8.5
   Glycerol-3-phosphate + CDP-1,2-diisoheptadecanoylglycerol <-> CMP + Diisoheptadecanoylphosphatidylglycerophosphate  (cytosol_0)

73. isoheptadecanoyl-Phosphatidylglycerophosphate phosphohydrolase, EC 3.1.3.27
   H2O + Diisoheptadecanoylphosphatidylglycerophosphate -> Phosphate + H+ + Diisoheptadecanoylphosphatidylglycerol  (cytosol_0)

74. isoheptadecanoyl-cardiolipin synthase
   2 Diisoheptadecanoylphosphatidylglycerol -> Glycerol + Isoheptadecanoylcardiolipin (B. subtilis)  (cytosol_0)

75. 3-methylbutanoyl-CoA:[acyl-carrier-protein] transferase, EC 2.3.1.0
   Isovaleryl-CoA + ACP <-> CoA + H+ + isovaleryl-ACP  (cytosol_0)
   Genes: 6666666.375241.peg.524 or 6666666.375241.peg.524

76. 3-methylbutanoyl-ACP:malonyl-[acyl-carrier-protein] C-acyltransferase (decarboxylating), EC 2.3.1.0
   Malonyl-acyl-carrierprotein- + isovaleryl-ACP -> CO2 + ACP + 5-methyl-3-oxo-hexanoyl-ACP  (cytosol_0)
   Genes: 6666666.375241.peg.1646 or 6666666.375241.peg.846 or 6666666.375241.peg.334 or 6666666.375241.peg.1764 or 6666666.375241.peg.3673 or 6666666.375241.peg.519 or 6666666.375241.peg.1764 or 6666666.375241.peg.3673 or 6666666.375241.peg.519 or 6666666.375241.peg.1764 or 6666666.375241.peg.3673 or 6666666.375241.peg.519 or 6666666.375241.peg.1646 or 6666666.375241.peg.846 or 6666666.375241.peg.334

77. 5-methyl-3-oxo-hexanoyl-ACP:NADP+ oxidoreductase, EC 1.1.1.0
   NADPH + H+ + 5-methyl-3-oxo-hexanoyl-ACP <-> NADP + 5-methyl-3-hydroxy-hexanoyl-ACP  (cytosol_0)
   Genes: 6666666.375241.peg.341 or 6666666.375241.peg.522 or 6666666.375241.peg.2714 or 6666666.375241.peg.2846 or 6666666.375241.peg.2880 or 6666666.375241.peg.341 or 6666666.375241.peg.522 or 6666666.375241.peg.2714 or 6666666.375241.peg.2846 or 6666666.375241.peg.2880 or 6666666.375241.peg.341 or 6666666.375241.peg.522 or 6666666.375241.peg.2714 or 6666666.375241.peg.2846 or 6666666.375241.peg.2880 or 6666666.375241.peg.341 or 6666666.375241.peg.522 or 6666666.375241.peg.2714 or 6666666.375241.peg.2846 or 6666666.375241.peg.2880

78. 5-methyl-3-hydroxy-hexanoyl-ACP hydro-lyase, EC 4.2.1.0
   5-methyl-3-hydroxy-hexanoyl-ACP -> H2O + 5-methyl-trans-hex-2-enoyl-ACP  (cytosol_0)

79. 5-methyl-trans-hex-2-enoyl-ACP:NAD+ oxidoreductase (A-specific), EC 1.3.1.0
   NADH + H+ + 5-methyl-trans-hex-2-enoyl-ACP -> NAD + 5-methyl-hexanoyl-ACP  (cytosol_0)
   Genes: 6666666.375241.peg.1223 or 6666666.375241.peg.241 or 6666666.375241.peg.792 or 6666666.375241.peg.1223 or 6666666.375241.peg.241 or 6666666.375241.peg.792

80. 5-methyl-hexanoyl-ACP:malonyl-[acyl-carrier-protein] C-acyltransferase (decarboxylating), EC 2.3.1.0
   Malonyl-acyl-carrierprotein- + 5-methyl-hexanoyl-ACP -> CO2 + ACP + 7-methyl-3-oxo-octanoyl-ACP  (cytosol_0)

81. 7-methyl-3-oxo-octanoyl-ACP:NADP+ oxidoreductase, EC 1.1.1.0
   NADPH + H+ + 7-methyl-3-oxo-octanoyl-ACP <-> NADP + 7-methyl-3-hydroxy-octanoyl-ACP  (cytosol_0)
   Genes: 6666666.375241.peg.341 or 6666666.375241.peg.522 or 6666666.375241.peg.2714 or 6666666.375241.peg.2846 or 6666666.375241.peg.2880 or 6666666.375241.peg.341 or 6666666.375241.peg.522 or 6666666.375241.peg.2714 or 6666666.375241.peg.2846 or 6666666.375241.peg.2880 or 6666666.375241.peg.341 or 6666666.375241.peg.522 or 6666666.375241.peg.2714 or 6666666.375241.peg.2846 or 6666666.375241.peg.2880 or 6666666.375241.peg.341 or 6666666.375241.peg.522 or 6666666.375241.peg.2714 or 6666666.375241.peg.2846 or 6666666.375241.peg.2880

82. 7-methyl-3-hydroxy-octanoyl-ACP hydro-lyase, EC 4.2.1.0
   7-methyl-3-hydroxy-octanoyl-ACP -> H2O + 7-methyl-trans-oct-2-enoyl-ACP  (cytosol_0)

83. 7-methyl-trans-oct-2-enoyl-ACP:NAD+ oxidoreductase (A-specific), EC 1.3.1.0
   NADH + H+ + 7-methyl-trans-oct-2-enoyl-ACP -> NAD + 7-methyl-octanoyl-ACP  (cytosol_0)
   Genes: 6666666.375241.peg.1223 or 6666666.375241.peg.241 or 6666666.375241.peg.792 or 6666666.375241.peg.1223 or 6666666.375241.peg.241 or 6666666.375241.peg.792

84. 7-methyl-octanoyl-ACP:malonyl-[acyl-carrier-protein] C-acyltransferase (decarboxylating), EC 2.3.1.0
   Malonyl-acyl-carrierprotein- + 7-methyl-octanoyl-ACP -> CO2 + ACP + 9-methyl-3-oxo-decanoyl-ACP  (cytosol_0)
   Genes: 6666666.375241.peg.1646 or 6666666.375241.peg.846 or 6666666.375241.peg.334 or 6666666.375241.peg.1646 or 6666666.375241.peg.846 or 6666666.375241.peg.334 or 6666666.375241.peg.1764 or 6666666.375241.peg.3673 or 6666666.375241.peg.519 or 6666666.375241.peg.1764 or 6666666.375241.peg.3673 or 6666666.375241.peg.519 or 6666666.375241.peg.1764 or 6666666.375241.peg.3673 or 6666666.375241.peg.519

85. 9-methyl-3-oxo-decanoyl-ACP:NADP+ oxidoreductase, EC 1.1.1.0
   NADPH + H+ + 9-methyl-3-oxo-decanoyl-ACP <-> NADP + 9-methyl-3-hydroxy-decanoyl-ACP  (cytosol_0)
   Genes: 6666666.375241.peg.341 or 6666666.375241.peg.522 or 6666666.375241.peg.2714 or 6666666.375241.peg.2846 or 6666666.375241.peg.2880 or 6666666.375241.peg.341 or 6666666.375241.peg.522 or 6666666.375241.peg.2714 or 6666666.375241.peg.2846 or 6666666.375241.peg.2880 or 6666666.375241.peg.341 or 6666666.375241.peg.522 or 6666666.375241.peg.2714 or 6666666.375241.peg.2846 or 6666666.375241.peg.2880 or 6666666.375241.peg.341 or 6666666.375241.peg.522 or 6666666.375241.peg.2714 or 6666666.375241.peg.2846 or 6666666.375241.peg.2880

86. 9-methyl-3-hydroxy-decanoyl-ACP hydro-lyase, EC 4.2.1.0
   9-methyl-3-hydroxy-decanoyl-ACP -> H2O + 9-methyl-trans-dec-2-enoyl-ACP  (cytosol_0)

87. 9-methyl-trans-dec-2-enoyl-ACP:NAD+ oxidoreductase (A-specific), EC 1.3.1.0
   NADH + H+ + 9-methyl-trans-dec-2-enoyl-ACP -> NAD + 9-methyl-decanoyl-ACP  (cytosol_0)
   Genes: 6666666.375241.peg.1223 or 6666666.375241.peg.241 or 6666666.375241.peg.792 or 6666666.375241.peg.1223 or 6666666.375241.peg.241 or 6666666.375241.peg.792

88. 9-methyl-decanoyl-ACP:malonyl-[acyl-carrier-protein] C-acyltransferase (decarboxylating), EC 2.3.1.0
   Malonyl-acyl-carrierprotein- + 9-methyl-decanoyl-ACP -> CO2 + ACP + 11-methyl-3-oxo-dodecanoyl-ACP  (cytosol_0)
   Genes: 6666666.375241.peg.1646 or 6666666.375241.peg.846 or 6666666.375241.peg.334 or 6666666.375241.peg.1646 or 6666666.375241.peg.846 or 6666666.375241.peg.334 or 6666666.375241.peg.1764 or 6666666.375241.peg.3673 or 6666666.375241.peg.519 or 6666666.375241.peg.1764 or 6666666.375241.peg.3673 or 6666666.375241.peg.519 or 6666666.375241.peg.1764 or 6666666.375241.peg.3673 or 6666666.375241.peg.519

89. 11-methyl-3-oxo-dodecanoyl-ACP:NADP+ oxidoreductase, EC 1.1.1.0
   NADPH + H+ + 11-methyl-3-oxo-dodecanoyl-ACP <-> NADP + 11-methyl-3-hydroxy-dodecanoyl-ACP  (cytosol_0)
   Genes: 6666666.375241.peg.341 or 6666666.375241.peg.522 or 6666666.375241.peg.2714 or 6666666.375241.peg.2846 or 6666666.375241.peg.2880 or 6666666.375241.peg.341 or 6666666.375241.peg.522 or 6666666.375241.peg.2714 or 6666666.375241.peg.2846 or 6666666.375241.peg.2880 or 6666666.375241.peg.341 or 6666666.375241.peg.522 or 6666666.375241.peg.2714 or 6666666.375241.peg.2846 or 6666666.375241.peg.2880 or 6666666.375241.peg.341 or 6666666.375241.peg.522 or 6666666.375241.peg.2714 or 6666666.375241.peg.2846 or 6666666.375241.peg.2880

90. 11-methyl-3-hydroxy-dodecanoyl-ACP hydro-lyase, EC 4.2.1.0
   11-methyl-3-hydroxy-dodecanoyl-ACP -> H2O + 11-methyl-trans-dodec-2-enoyl-ACP  (cytosol_0)

91. 11-methyl-trans-dodec-2-enoyl-ACP:NAD+ oxidoreductase (A-specific), EC 1.3.1.0
   NADH + H+ + 11-methyl-trans-dodec-2-enoyl-ACP -> NAD + 11-methyl-dodecanoyl-ACP  (cytosol_0)
   Genes: 6666666.375241.peg.1223 or 6666666.375241.peg.241 or 6666666.375241.peg.792 or 6666666.375241.peg.1223 or 6666666.375241.peg.241 or 6666666.375241.peg.792

92. 11-methyl-dodecanoyl-ACP:malonyl-[acyl-carrier-protein] C-acyltransferase (decarboxylating), EC 2.3.1.0
   Malonyl-acyl-carrierprotein- + 11-methyl-dodecanoyl-ACP -> CO2 + ACP + 13-methyl-3-oxo-tetra-decanoyl-ACP  (cytosol_0)
   Genes: 6666666.375241.peg.1764 or 6666666.375241.peg.3673 or 6666666.375241.peg.519 or 6666666.375241.peg.1646 or 6666666.375241.peg.846 or 6666666.375241.peg.334 or 6666666.375241.peg.1764 or 6666666.375241.peg.3673 or 6666666.375241.peg.519 or 6666666.375241.peg.1764 or 6666666.375241.peg.3673 or 6666666.375241.peg.519 or 6666666.375241.peg.1646 or 6666666.375241.peg.846 or 6666666.375241.peg.334

93. 13-methyl-3-oxo-tetra-decanoyl-ACP:NADP+ oxidoreductase, EC 1.1.1.0
   NADPH + H+ + 13-methyl-3-oxo-tetra-decanoyl-ACP <-> NADP + 13-methyl-3-hydroxy-tetra-decanoyl-ACP  (cytosol_0)
   Genes: 6666666.375241.peg.341 or 6666666.375241.peg.522 or 6666666.375241.peg.2714 or 6666666.375241.peg.2846 or 6666666.375241.peg.2880 or 6666666.375241.peg.341 or 6666666.375241.peg.522 or 6666666.375241.peg.2714 or 6666666.375241.peg.2846 or 6666666.375241.peg.2880 or 6666666.375241.peg.341 or 6666666.375241.peg.522 or 6666666.375241.peg.2714 or 6666666.375241.peg.2846 or 6666666.375241.peg.2880 or 6666666.375241.peg.341 or 6666666.375241.peg.522 or 6666666.375241.peg.2714 or 6666666.375241.peg.2846 or 6666666.375241.peg.2880

94. 13-methyl-3-hydroxy-tetra-decanoyl-ACP hydro-lyase, EC 4.2.1.0
   13-methyl-3-hydroxy-tetra-decanoyl-ACP -> H2O + 13-methyl-trans-tetra-dec-2-enoyl-ACP  (cytosol_0)

95. 13-methyl-trans-tetra-dec-2-enoyl-ACP:NAD+ oxidoreductase (A-specific), EC 1.3.1.0
   NADH + H+ + 13-methyl-trans-tetra-dec-2-enoyl-ACP -> NAD + 13-methyl-tetra-decanoyl-ACP  (cytosol_0)
   Genes: 6666666.375241.peg.1223 or 6666666.375241.peg.241 or 6666666.375241.peg.792 or 6666666.375241.peg.1223 or 6666666.375241.peg.241 or 6666666.375241.peg.792

96. 13-methyl-tetra-decanoyl-ACP:malonyl-[acyl-carrier-protein] C-acyltransferase (decarboxylating), EC 2.3.1.0
   Malonyl-acyl-carrierprotein- + 13-methyl-tetra-decanoyl-ACP -> CO2 + ACP + 15-methyl-3-oxo-hexa-decanoyl-ACP  (cytosol_0)
   Genes: 6666666.375241.peg.1764 or 6666666.375241.peg.3673 or 6666666.375241.peg.519 or 6666666.375241.peg.1646 or 6666666.375241.peg.846 or 6666666.375241.peg.334 or 6666666.375241.peg.1764 or 6666666.375241.peg.3673 or 6666666.375241.peg.519 or 6666666.375241.peg.1764 or 6666666.375241.peg.3673 or 6666666.375241.peg.519 or 6666666.375241.peg.1646 or 6666666.375241.peg.846 or 6666666.375241.peg.334

97. 15-methyl-3-oxo-hexa-decanoyl-ACP:NADP+ oxidoreductase, EC 1.1.1.0
   NADPH + H+ + 15-methyl-3-oxo-hexa-decanoyl-ACP <-> NADP + 15-methyl-3-hydroxy-hexa-decanoyl-ACP  (cytosol_0)
   Genes: 6666666.375241.peg.341 or 6666666.375241.peg.522 or 6666666.375241.peg.2714 or 6666666.375241.peg.2846 or 6666666.375241.peg.2880 or 6666666.375241.peg.341 or 6666666.375241.peg.522 or 6666666.375241.peg.2714 or 6666666.375241.peg.2846 or 6666666.375241.peg.2880 or 6666666.375241.peg.341 or 6666666.375241.peg.522 or 6666666.375241.peg.2714 or 6666666.375241.peg.2846 or 6666666.375241.peg.2880 or 6666666.375241.peg.341 or 6666666.375241.peg.522 or 6666666.375241.peg.2714 or 6666666.375241.peg.2846 or 6666666.375241.peg.2880

98. 15-methyl-3-hydroxy-hexa-decanoyl-ACP hydro-lyase, EC 4.2.1.0
   15-methyl-3-hydroxy-hexa-decanoyl-ACP -> H2O + 15-methyl-trans-hexa-dec-2-enoyl-ACP  (cytosol_0)

99. 15-methyl-trans-hexa-dec-2-enoyl-ACP:NAD+ oxidoreductase (A-specific), EC 1.3.1.0
   NADH + H+ + 15-methyl-trans-hexa-dec-2-enoyl-ACP -> NAD + 15-methyl-hexa-decanoyl-ACP  (cytosol_0)
   Genes: 6666666.375241.peg.1223 or 6666666.375241.peg.241 or 6666666.375241.peg.792 or 6666666.375241.peg.1223 or 6666666.375241.peg.241 or 6666666.375241.peg.792

100. 4-methyl-3-oxo-pentanoyl-ACP:NADP+ oxidoreductase, EC 1.1.1.0
   NADPH + H+ + 4-methyl-3-oxo-pentanoyl-ACP <-> NADP + 4-methyl-3-hydroxy-pentanoyl-ACP  (cytosol_0)
   Genes: 6666666.375241.peg.341 or 6666666.375241.peg.522 or 6666666.375241.peg.2714 or 6666666.375241.peg.2846 or 6666666.375241.peg.2880 or 6666666.375241.peg.341 or 6666666.375241.peg.522 or 6666666.375241.peg.2714 or 6666666.375241.peg.2846 or 6666666.375241.peg.2880 or 6666666.375241.peg.341 or 6666666.375241.peg.522 or 6666666.375241.peg.2714 or 6666666.375241.peg.2846 or 6666666.375241.peg.2880 or 6666666.375241.peg.341 or 6666666.375241.peg.522 or 6666666.375241.peg.2714 or 6666666.375241.peg.2846 or 6666666.375241.peg.2880

101. 4-methyl-3-oxo-hexanoyl-ACP:NADP+ oxidoreductase, EC 1.1.1.0
   NADPH + H+ + 4-methyl-3-oxo-hexanoyl-ACP <-> NADP + 4-methyl-3-hydroxy-hexanoyl-ACP  (cytosol_0)
   Genes: 6666666.375241.peg.341 or 6666666.375241.peg.522 or 6666666.375241.peg.2714 or 6666666.375241.peg.2846 or 6666666.375241.peg.2880 or 6666666.375241.peg.341 or 6666666.375241.peg.522 or 6666666.375241.peg.2714 or 6666666.375241.peg.2846 or 6666666.375241.peg.2880 or 6666666.375241.peg.341 or 6666666.375241.peg.522 or 6666666.375241.peg.2714 or 6666666.375241.peg.2846 or 6666666.375241.peg.2880 or 6666666.375241.peg.341 or 6666666.375241.peg.522 or 6666666.375241.peg.2714 or 6666666.375241.peg.2846 or 6666666.375241.peg.2880

102. 4-methyl-3-hydroxy-hexanoyl-ACP hydro-lyase, EC 4.2.1.0
   4-methyl-3-hydroxy-hexanoyl-ACP -> H2O + 4-methyl-trans-hex-2-enoyl-ACP  (cytosol_0)

103. 4-methyl-trans-hex-2-enoyl-ACP:NAD+ oxidoreductase (A-specific), EC 1.3.1.0
   NADH + H+ + 4-methyl-trans-hex-2-enoyl-ACP -> NAD + 4-methyl-hexanoyl-ACP  (cytosol_0)
   Genes: 6666666.375241.peg.1223 or 6666666.375241.peg.241 or 6666666.375241.peg.792 or 6666666.375241.peg.1223 or 6666666.375241.peg.241 or 6666666.375241.peg.792

104. 4-methyl-hexanoyl-ACP:malonyl-[acyl-carrier-protein] C-acyltransferase (decarboxylating), EC 2.3.1.0
   Malonyl-acyl-carrierprotein- + 4-methyl-hexanoyl-ACP -> CO2 + ACP + 6-methyl-3-oxo-octanoyl-ACP  (cytosol_0)

105. 6-methyl-3-oxo-octanoyl-ACP:NADP+ oxidoreductase, EC 1.1.1.0
   NADPH + H+ + 6-methyl-3-oxo-octanoyl-ACP <-> NADP + 6-methyl-3-hydroxy-octanoyl-ACP  (cytosol_0)

106. 6-methyl-3-hydroxy-octanoyl-ACP hydro-lyase, EC 4.2.1.0
   6-methyl-3-hydroxy-octanoyl-ACP -> H2O + 6-methyl-trans-oct-2-enoyl-ACP  (cytosol_0)